# Cardiolipin Biosynthesis CL(12:0/16:0/16:1(11Z)/26:0) (SMP0006389, PW007187)

Organism: Saccharomyces cerevisiae
Category: Metabolite Pathway / Metabolic

## Reactions and transport
1. Hydrogen Ion + Glycerone phosphate + NADPH => NADP + Glycerol 3-phosphate
2. (2E)-Hexadecenoyl-CoA + Glycerol 3-phosphate => Coenzyme A + 1-palmitoylglycerol 3-phosphate; catalysed by Glycerol-3-phosphate O-acyltransferase (GPT2, SCT1)
3. Palmityl-CoA + 1-palmitoylglycerol 3-phosphate => Coenzyme A + PA(12:0/16:0); catalysed by oleoyl-CoA: lysophosphatidate acyltransferase (LOA1, ALE1, TGL4, SLC1, TGL5)
4. Transport: PA(12:0/16:0) [Mitochondrial Outer Membrane] => PA(12:0/16:0) [Inner Membrane]; transporter: Ups1/Mdm35p heterodimer (UPS1, MDM35)
5. Transport: PA(12:0/16:0) [Endoplasmic Reticulum] => PA(12:0/16:0) [Mitochondrial Outer Membrane]; transporter: ERMES COMPLEX (MMM1, MDM12, MDM10, MDM34)
6. PA(12:0/16:0) + Cytidine triphosphate + Hydrogen Ion => CDP-DG(12:0/16:0) + Pyrophosphate; catalysed by Phosphatidate cytidylyltransferase (CDS1, TAM41); EC 2.7.7.41
7. CDP-DG(12:0/16:0) + Glycerol 3-phosphate => Cytidine monophosphate + PGP(16:0/16:0) + Hydrogen Ion; catalysed by CDP-diacylglycerol--glycerol-3-phosphate 3-phosphatidyltransferase (PGS1); EC 2.7.8.5
8. Water + PGP(16:0/16:0) => PG(16:0/16:0) + Phosphate; catalysed by Phosphatidylglycerophosphatase GEP4, mitochondrial (GEP4); EC 3.1.3.27
9. PG(16:0/16:0) + CDP-DG(16:1(11Z)/26:0) => Cytidine monophosphate + Hydrogen Ion + CL(12:0/16:0/16:1(11Z)/26:0); catalysed by Cardiolipin synthase (CMP-forming) (CRD1); EC 2.7.8.41
10. CL(12:0/16:0/16:1(11Z)/26:0) => CL(12:0/16:0/16:1(11Z)/26:0) (the change is not specified)
11. CL(12:0/16:0/16:1(11Z)/26:0) => 1-MLCL(0:0/16:0/16:0/16:0); catalysed by lipase Cldp1 (CENPK1137D_3078)
12. 1-MLCL(0:0/16:0/16:0/16:0) => 2-MLCL(16:0/16:0/16:0/0:0)
13. 2-MLCL(16:0/16:0/16:0/0:0) => 2-MLCL(16:0/16:0/16:0/0:0) (the change is not specified)
14. 2-MLCL(16:0/16:0/16:0/0:0) => CL(12:0/16:0/16:1(11Z)/26:0); catalysed by transacylase Taz1p (CENPK1137D_1833)

## Proteins
Glycerol-3-phosphate O-acyltransferase 2 (GPT2, P36148); Glycerol-3-phosphate O-acyltransferase 1 (SCT1, P32784); acyl-CoA:lyso-phospholipid acyltransferase (ALE1, Q08548); Probable 1-acyl-sn-glycerol-3-phosphate acyltransferase (SLC1, P33333); Lipase 4 (TGL4, P36165); Lysophosphatidic acid:oleoyl-CoA acyltransferase 1 (LOA1, Q06508); Lipase 5 (TGL5, Q12043); CDP-diacylglycerol--glycerol-3-phosphate 3-phosphatidyltransferase (PGS1, P25578); Phosphatidate cytidylyltransferase, mitochondrial (TAM41, P53230); Phosphatidylglycerophosphatase GEP4, mitochondrial (GEP4, P38812); Protein UPS1, mitochondrial (UPS1, Q05776); Mitochondrial distribution and morphology protein 34 (MDM34, P53083); Phosphatidate cytidylyltransferase (CDS1, P38221); Mitochondrial distribution and morphology protein 35 (MDM35, O60200); Maintenance of mitochondrial morphology protein 1 (MMM1, P41800); Mitochondrial distribution and morphology protein 10 (MDM10, P18409); Mitochondrial distribution and morphology protein 12 (MDM12, Q92328); Cardiolipin synthase (CMP-forming) (CRD1, Q07560); lipase Cldp1 (CENPK1137D_3078, N1P9W4); transacylase Taz1p (CENPK1137D_1833, N1NWI7)

## Metabolites
(2E)-Hexadecenoyl-CoA; 1-MLCL(0:0/16:0/16:0/16:0); 1-palmitoylglycerol 3-phosphate; 2-MLCL(16:0/16:0/16:0/0:0); CDP-DG(12:0/16:0); CDP-DG(16:1(11Z)/26:0); CL(12:0/16:0/16:1(11Z)/26:0); Coenzyme A; Cytidine monophosphate; Cytidine triphosphate; Glycerol 3-phosphate; Glycerone phosphate; Hydrogen Ion; NADP; NADPH; PA(12:0/16:0); PG(16:0/16:0); PGP(16:0/16:0); Palmityl-CoA; Phosphate; Pyrophosphate; Water

## Summary
The biosynthesis of cardiolipin (CL) begins in the endoplasmic reticulum. Glycerone phosphate interacts with an NADPH resulting in the release of NADP and glycerol 3-phosphate. Glycerol 3-phosphate reacts with glycerol-3-phosphate O-acyltransferase resulting in the release of 1-acyl-sn-glycerol 3-phosphate (lysophosphatidic acid or LysoPA). The resulting compound reacts with an acyl-CoA via lysophosphatidate acyltransferase, resulting in the release of a phosphatidic acid (PA or 1,2-diacyl-sn-glycerol 3-phosphate). Phosphatidic acid is transported to the mitochondrial outer membrane. Once in, it gets transported into the mitochondrial inner membrane. The phosphatidic acid reacts with cytidine triphosphate through a phosphatidate cytidyltransferase resulting in the release of a CDP-diacylglycerol (CDP-DG). The resulting compound reacts with a glycerol 3-phosphate through a CDP-diacylglycerol-glycerol-3-phosphate 3-phosphatidyltransferase resulting in the release of cytidine monophosphate and phosphatidylglycerophosphate (PGP). PGP reacts with phosphatidylglycerophosphatase GEP4 resulting in the release of phosphatidylglycerol (PG). PG reacts with a CDP-DG through a cardiolipin synthase resulting in the release of CL and cytidine monophosphate. Cardiolipin remodelling begins with the removal of an acyl chain to form 1-monolysocardiolipin (1-MLCL) via the lipase Cld1p. This is followed by the enzyme Taz1p transferring an acyl chain from a phospholipid (e.g. phosphatidylcholine) to reform cardiolipin.

## References
PMID 8196651, PMID 7961476, PMID 15210723, PMID 7476212, PMID 8789261, PMID 9169874, PMID 11544256, PMID 8196765, PMID 24374639, PMID 7608137, PMID 1332308, PMID 8972579, PMID 8203164